Organism: Homo sapiens
Category: Metabolite Pathway / Metabolic

Steps
1. NADH + Dihydroxyacetone phosphate + Hydrogen Ion => NAD + Glycerol 3-phosphate; catalyst: Glycerol-3-phosphate dehydrogenase [NAD(+)], cytoplasmic (GPD1)
2. Eicosanoyl-CoA + Glycerol 3-phosphate => Coenzyme A + LPA(20:0/0:0); catalyst: Glycerol-3-phosphate acyltransferase 1, mitochondrial (GPAM)
3. LPA(20:0/0:0) + Osbondoyl-CoA => Coenzyme A + PA(20:0/22:5(4Z,7Z,10Z,13Z,16Z)); catalyst: 1-acyl-sn-glycerol-3-phosphate acyltransferase alpha (AGPAT1)
4. Water + PA(20:0/22:5(4Z,7Z,10Z,13Z,16Z)) => DG(20:0/22:5(4Z,7Z,10Z,13Z,16Z)/0:0) + Phosphate; catalyst: Phosphatidate phosphatase LPIN1 (LPIN1)
5. DG(20:0/22:5(4Z,7Z,10Z,13Z,16Z)/0:0) + Meadoyl-CoA => Coenzyme A + TG(20:0/22:5(4Z,7Z,10Z,13Z,16Z)/20:3(5Z,8Z,11Z)); catalyst: Diacylglycerol O-acyltransferase 1 (DGAT1)

Linked pathways
Glycolysis via Dihydroxyacetone phosphate

Proteins
Glycerol-3-phosphate acyltransferase 1, mitochondrial (GPAM, Q9HCL2); Glycerol-3-phosphate dehydrogenase [NAD(+)], cytoplasmic (GPD1, P21695); 1-acyl-sn-glycerol-3-phosphate acyltransferase alpha (AGPAT1, Q99943); Diacylglycerol O-acyltransferase 1 (DGAT1, O75907); Phosphatidate phosphatase LPIN1 (LPIN1, Q14693)

Metabolites
Coenzyme A; DG(20:0/22:5(4Z,7Z,10Z,13Z,16Z)/0:0); Dihydroxyacetone phosphate; Eicosanoyl-CoA; Glycerol 3-phosphate; Hydrogen Ion; LPA(20:0/0:0); Meadoyl-CoA; NAD; NADH; Osbondoyl-CoA; PA(20:0/22:5(4Z,7Z,10Z,13Z,16Z)); Phosphate; TG(20:0/22:5(4Z,7Z,10Z,13Z,16Z)/20:3(5Z,8Z,11Z)); Water

Summary
A triglyceride (TG, triacylglycerol, TAG, or triacylglyceride) is an ester derived from glycerol and three fatty acids. Triglycerides are the main constituents of body fat in humans and other animals, as well as vegetable fat. They are also present in the blood to enable the bidirectional transference of adipose fat and blood glucose from the liver, and are a major component of human skin oils. (Wikipedia) De novo biosynthesis of triglycerides is also known as the phosphatidic acid pathway, and it is mainly associated with the liver and adipose tissue. All membrane-localized enzymes are coloured dark green in the image. First, dihydroxyacetone phosphate (or glycerone phosphate) from glycolysis is used by the cytosolic enzyme glycerol-3-phosphate dehydrogenase [NAD(+)] to synthesize sn-glycerol 3-phosphate. Second, the mitochondrial outer membrane enzyme glycerol-3-phosphate acyltransferase esterifies an acyl-group to the sn-1 position of sn-glycerol 3-phosphate to form 1-acyl-sn-glycerol 3-phosphate (lysophosphatidic acid or LPA). The next three steps are localized to the endoplasmic reticulum membrane. The enzyme 1-acyl-sn-glycerol-3-phosphate acyltransferase converts LPA into phosphatidic acid (1,2-diacyl-sn-glycerol 3-phosphate) by esterifying an acyl-group to the sn-2 position of the glycerol backbone. Next, magnesium-dependent phosphatidate phosphatase catalyzes the conversion of phosphatidic acid into diacylglycerol. Last, the enzyme diacylglycerol O-acyltransferase synthesizes triacylglycerol from diacylglycerol and a fatty acyl-CoA.

References
PMID 18238778, PMID 21873652, PMID 16214399, PMID 8944226, PMID 24549054, PMID 7772607, PMID 14702039, PMID 17974005

Pathway: De Novo Triacylglycerol Biosynthesis TG(20:0/22:5(4Z,7Z,10Z,13Z,16Z)/20:3(5Z,8Z,11Z)) (SMP0019325, PW020200)